Pathway: Biosynthesis of secondary metabolites - Acropora millepora (part 1 of 2)
KEGG pathway amil01110
Organism: Acropora millepora (Eukaryotes > Animals > other Eumetazoa > Cnidarians)
Genes are placed on KEGG's reference pathway by orthology. The organism may not use every step.
Class: Pathway map

Heme biosynthesis, animals and fungi, glycine => heme (module M00868, complete in this genome):
Step 1: Glycine <=> 5-Aminolevulinate. Succinyl-CoA + Glycine <=> 5-Aminolevulinate + CoA + CO2 (R00830, EC 2.3.1.37). Catalysed by 5-aminolevulinate synthase: 114953733.
Step 2: 5-Aminolevulinate <=> Porphobilinogen. 2 5-Aminolevulinate <=> Porphobilinogen + 2 H2O (R00036, EC 4.2.1.24). Catalysed by porphobilinogen synthase: 114975753, 122962360.
Step 3: Porphobilinogen <=> Hydroxymethylbilane. 4 Porphobilinogen + H2O <=> Hydroxymethylbilane + 4 Ammonia (R00084, EC 2.5.1.61). Catalysed by hydroxymethylbilane synthase: 114953926.
Step 4: Hydroxymethylbilane <=> Uroporphyrinogen III. Hydroxymethylbilane <=> Uroporphyrinogen III + H2O (R03165, EC 4.2.1.75). Catalysed by uroporphyrinogen-III synthase: 114973439.
Step 5: Uroporphyrinogen III <=> Coproporphyrinogen III. Uroporphyrinogen III <=> Coproporphyrinogen III + 4 CO2 (R03197, EC 4.1.1.37). Catalysed by uroporphyrinogen decarboxylase: 114961336.
Step 6: Coproporphyrinogen III <=> Protoporphyrinogen IX. Coproporphyrinogen III + Oxygen <=> Protoporphyrinogen IX + 2 CO2 + 2 H2O (R03220, EC 1.3.3.3). Catalysed by coproporphyrinogen III oxidase: 114955975.
Step 7: Protoporphyrinogen IX <=> Protoporphyrin. Protoporphyrinogen IX + 3 Oxygen <=> Protoporphyrin + 3 Hydrogen peroxide (R03222, EC 1.3.3.4). Catalysed by protoporphyrinogen/coproporphyrinogen III oxidase: 114954404.
Step 8: Protoporphyrin <=> Heme. Protoporphyrin + Fe2+ <=> Heme + 2 H+ (R00310, EC 4.98.1.1). Catalysed by protoporphyrin/coproporphyrin ferrochelatase: 114956227.

C5 isoprenoid biosynthesis, mevalonate pathway (module M00095, complete in this genome):
Step 1: Acetyl-CoA <=> Acetoacetyl-CoA. 2 Acetyl-CoA <=> CoA + Acetoacetyl-CoA (R00238, EC 2.3.1.16, 2.3.1.9). Catalysed by acetyl-CoA C-acetyltransferase: 114954665, 114959648; acetyl-CoA acyltransferase 2: 114977314; acetyl-CoA acyltransferase: 114960382.
Step 2: Acetoacetyl-CoA + Acetyl-CoA <=> (S)-3-Hydroxy-3-methylglutaryl-CoA. (S)-3-Hydroxy-3-methylglutaryl-CoA + CoA <=> Acetyl-CoA + H2O + Acetoacetyl-CoA (R01978, EC 2.3.3.10). Catalysed by hydroxymethylglutaryl-CoA synthase: 114976927.
Step 3: (S)-3-Hydroxy-3-methylglutaryl-CoA <=> (R)-Mevalonate. (R)-Mevalonate + CoA + 2 NADP+ <=> (S)-3-Hydroxy-3-methylglutaryl-CoA + 2 NADPH + 2 H+ (R02082, EC 1.1.1.34). Catalysed by hydroxymethylglutaryl-CoA reductase (NADPH): 114954020.
Step 4: (R)-Mevalonate <=> (R)-5-Phosphomevalonate. ATP + (R)-Mevalonate <=> ADP + (R)-5-Phosphomevalonate (R02245, EC 2.7.1.36). Catalysed by mevalonate kinase: 114976839.
Step 5: (R)-5-Phosphomevalonate <=> (R)-5-Diphosphomevalonate. ATP + (R)-5-Phosphomevalonate <=> ADP + (R)-5-Diphosphomevalonate (R03245, EC 2.7.4.2). Catalysed by phosphomevalonate kinase: 122948044.
Step 6: (R)-5-Diphosphomevalonate <=> Isopentenyl diphosphate. ATP + (R)-5-Diphosphomevalonate <=> ADP + Orthophosphate + Isopentenyl diphosphate + CO2 (R01121, EC 4.1.1.33). Catalysed by diphosphomevalonate decarboxylase: 114965123.
Step 7: Isopentenyl diphosphate <=> Dimethylallyl diphosphate (R01123, EC 5.3.3.2). Catalysed by isopentenyl-diphosphate Delta-isomerase: 114964617.

C10-C20 isoprenoid biosynthesis, non-plant eukaryotes (module M00367, complete in this genome):
Step 1: Dimethylallyl diphosphate + Isopentenyl diphosphate <=> Geranyl diphosphate. Dimethylallyl diphosphate + Isopentenyl diphosphate <=> Diphosphate + Geranyl diphosphate (R01658, EC 2.5.1.1). Catalysed by farnesyl diphosphate synthase: 114949866; geranylgeranyl diphosphate synthase, type III: 114965437.
Step 2: Geranyl diphosphate + Isopentenyl diphosphate <=> trans,trans-Farnesyl diphosphate. Geranyl diphosphate + Isopentenyl diphosphate <=> Diphosphate + trans,trans-Farnesyl diphosphate (R02003, EC 2.5.1.10). Catalysed by farnesyl diphosphate synthase: 114949866; geranylgeranyl diphosphate synthase, type III: 114965437.
Step 3: trans,trans-Farnesyl diphosphate + Isopentenyl diphosphate <=> Geranylgeranyl diphosphate. trans,trans-Farnesyl diphosphate + Isopentenyl diphosphate <=> Diphosphate + Geranylgeranyl diphosphate (R02061, EC 2.5.1.29). Catalysed by geranylgeranyl diphosphate synthase, type III: 114965437.

Photorespiration (module M00532, partly present):
Step 1: D-Ribulose 1,5-bisphosphate <=> 2-Phosphoglycolate + 3-Phospho-D-glycerate. Reaction R03140. No gene is listed for this step.
Step 2: 2-Phosphoglycolate <=> Glycolate. 2-Phosphoglycolate + H2O <=> Glycolate + Orthophosphate (R01334, EC 3.1.3.18). Catalysed by phosphoglycolate phosphatase: 114954440.
Step 3: Glycolate + Oxygen <=> Glyoxylate + Hydrogen peroxide. Reaction R00475. No gene is listed for this step.
Step 4: Hydrogen peroxide <=> Oxygen. 2 Hydrogen peroxide <=> Oxygen + 2 H2O (R00009, EC 1.11.1.6). Catalysed by catalase: 114958433, 114965294.
Step 5: From the product of step 3: Glyoxylate + L-Glutamate <=> 2-Oxoglutarate + Glycine. Glycine + 2-Oxoglutarate <=> Glyoxylate + L-Glutamate (R00372, EC 2.6.1.44). Catalysed by alanine-glyoxylate transaminase / (R)-3-amino-2-methylpropionate-pyruvate transaminase: 114958147; alanine-glyoxylate transaminase / serine-glyoxylate transaminase / serine-pyruvate transaminase: 114959717.
Alternative to step 5: Glyoxylate => Glycine. L-Alanine + Glyoxylate <=> Pyruvate + Glycine (R00369, EC 2.6.1.44). Catalysed by alanine-glyoxylate transaminase / (R)-3-amino-2-methylpropionate-pyruvate transaminase: 114958147; alanine-glyoxylate transaminase / serine-glyoxylate transaminase / serine-pyruvate transaminase: 114959717.
Step 6: Glycine <=> L-Serine. 5,10-Methylenetetrahydrofolate + Glycine + H2O <=> Tetrahydrofolate + L-Serine (R00945, EC 2.1.2.1). Catalysed by glycine hydroxymethyltransferase: 114957295, 114958218.
Step 7: L-Serine + Glyoxylate <=> Hydroxypyruvate + Glycine (R00588, EC 2.6.1.45). Catalysed by alanine-glyoxylate transaminase / serine-glyoxylate transaminase / serine-pyruvate transaminase: 114959717.
Step 8: Hydroxypyruvate <=> D-Glycerate. D-Glycerate + NAD+ <=> Hydroxypyruvate + NADH + H+ (R01388, EC 1.1.1.81). Catalysed by glyoxylate/hydroxypyruvate reductase: 114955132. Alternatively: D-Glycerate + NADP+ <=> Hydroxypyruvate + NADPH + H+ (R01392, EC 1.1.1.79, 1.1.1.81). Catalysed by glyoxylate/hydroxypyruvate reductase: 114955132.
Step 9: D-Glycerate <=> 3-Phospho-D-glycerate. Reaction R01514. No gene is listed for this step.
Step 10: From the product of step 7: Glycine <=> Ammonia. Glycine + Tetrahydrofolate + NAD+ <=> 5,10-Methylenetetrahydrofolate + Ammonia + CO2 + NADH + H+ (R01221, EC 1.4.1.27). Catalysed by glycine cleavage system P protein (glycine dehydrogenase): 114964840; dihydrolipoyl dehydrogenase: 114947985; glycine cleavage system T protein (aminomethyltransferase): 114953723; glycine cleavage system H protein: 114965165.

Ornithine-ammonia cycle (module M00978, partly present):
Step 1: Ammonia <=> L-Glutamine. ATP + L-Glutamate + Ammonia <=> ADP + Orthophosphate + L-Glutamine (R00253, EC 6.3.1.2). Catalysed by glutamine synthetase: 114976887.
Step 2: L-Glutamine <=> Carbamoyl phosphate. 2 ATP + L-Glutamine + HCO3- + H2O <=> 2 ADP + Orthophosphate + L-Glutamate + Carbamoyl phosphate (R00575, EC 6.3.5.5). Catalysed by carbamoyl-phosphate synthase / aspartate carbamoyltransferase / dihydroorotase: 114948167.
Step 3: Carbamoyl phosphate <=> L-Citrulline. Carbamoyl phosphate + L-Ornithine <=> Orthophosphate + L-Citrulline (R01398, EC 2.1.3.3). Catalysed by ornithine carbamoyltransferase: 114949472.
Step 4: L-Citrulline <=> N-(L-Arginino)succinate. ATP + L-Citrulline + L-Aspartate <=> AMP + Diphosphate + N-(L-Arginino)succinate (R01954, EC 6.3.4.5). Catalysed by argininosuccinate synthase: 114963430.
Step 5: N-(L-Arginino)succinate <=> L-Arginine. N-(L-Arginino)succinate <=> Fumarate + L-Arginine (R01086, EC 4.3.2.1). Catalysed by argininosuccinate lyase: 114953262.
Step 6: L-Arginine <=> CO2 + Ammonia. Reaction R13308. No gene is listed for this step.

Glyoxylate cycle (module M00012, partly present):
Step 1: Acetyl-CoA + Oxaloacetate <=> Citrate. Citrate + CoA <=> Acetyl-CoA + H2O + Oxaloacetate (R00351, EC 2.3.3.1). Catalysed by citrate synthase: 114957277.
Step 2: Citrate <=> cis-Aconitate. Citrate <=> cis-Aconitate + H2O (R01325, EC 4.2.1.3). Catalysed by aconitate hydratase: 114967875, 114971495.
Step 3: cis-Aconitate <=> Isocitrate. Isocitrate <=> cis-Aconitate + H2O (R01900, EC 4.2.1.3). Catalysed by aconitate hydratase: 114967875, 114971495.
Step 4: Isocitrate <=> Glyoxylate. Reaction R00479. No gene is listed for this step.
Step 5: Acetyl-CoA + Glyoxylate => (S)-Malate. Reaction R00472 or R00473 then R10612. No gene is listed for this step.
Step 6: (S)-Malate <=> Oxaloacetate. (S)-Malate + NAD+ <=> Oxaloacetate + NADH + H+ (R00342, EC 1.1.1.37). Catalysed by malate dehydrogenase: 114956349; malate dehydrogenase: 114957483, 114957484.

Further reactions:
4alpha-Methylfecosterol <=> 24-Methylenelophenol (R07484, EC 5.3.3.5). Catalysed by cholestenol Delta-isomerase: 114956896.
5-Dehydroavenasterol <=> Isofucosterol (R07487, EC 1.3.1.21). Catalysed by 7-dehydrocholesterol reductase: 114960291.
5-Dehydroepisterol <=> 24-Methylenecholesterol (R07492, EC 1.3.1.21). Catalysed by 7-dehydrocholesterol reductase: 114960291.
4,4-Dimethyl-5alpha-cholesta-8,14,24-trien-3beta-ol <=> 14-Demethyllanosterol. 14-Demethyllanosterol + NADP+ <=> 4,4-Dimethyl-5alpha-cholesta-8,14,24-trien-3beta-ol + NADPH + H+ (R05639, EC 1.3.1.70). Catalysed by Delta14-sterol reductase (lamin-B receptor): 114956738.
OPC8-CoA <=> trans-2-Enoyl-OPC8-CoA. OPC8-CoA + FAD <=> trans-2-Enoyl-OPC8-CoA + FADH2 (R07888, EC 1.3.3.6). Catalysed by acyl-CoA oxidase: 114958555, 114965221, 114970849, 114972057.
OPC6-CoA <=> trans-2-Enoyl-OPC6-CoA. OPC6-CoA + FAD <=> trans-2-Enoyl-OPC6-CoA + FADH2 (R07892, EC 1.3.3.6). Catalysed by acyl-CoA oxidase: 114958555, 114965221, 114970849, 114972057.
OPC4-CoA <=> trans-2-Enoyl-OPC4-CoA. OPC4-CoA + FAD <=> trans-2-Enoyl-OPC4-CoA + FADH2 (R07896, EC 1.3.3.6). Catalysed by acyl-CoA oxidase: 114958555, 114965221, 114970849, 114972057.
4-Coumarate <=> p-Coumaroyl-CoA. ATP + 4-Coumarate + CoA <=> AMP + Diphosphate + p-Coumaroyl-CoA (R01616, EC 6.2.1.12). Catalysed by 4-coumarate--CoA ligase: 114966628, 114971314.
Isopentenyl phosphate <=> Isopentenyl diphosphate. ATP + Isopentenyl phosphate <=> ADP + Isopentenyl diphosphate (R10093, EC 2.7.4.26). Catalysed by isopentenyl phosphate kinase: 114966446.
(R)-2,3-Dihydroxy-3-methylbutanoate <=> 3-Methyl-2-oxobutanoic acid. (R)-2,3-Dihydroxy-3-methylbutanoate <=> 3-Methyl-2-oxobutanoic acid + H2O (R04441, EC 4.2.1.9). Catalysed by dihydroxy-acid dehydratase: 114977177.
3-Methyl-2-oxobutanoic acid <=> L-Valine. L-Valine + 2-Oxoglutarate <=> 3-Methyl-2-oxobutanoic acid + L-Glutamate (R01214, EC 2.6.1.42). Catalysed by branched-chain amino acid aminotransferase: 114974567.
(R)-2,3-Dihydroxy-3-methylpentanoate <=> (S)-3-Methyl-2-oxopentanoic acid. (R)-2,3-Dihydroxy-3-methylpentanoate <=> (S)-3-Methyl-2-oxopentanoic acid + H2O (R05070, EC 4.2.1.9). Catalysed by dihydroxy-acid dehydratase: 114977177.
(S)-3-Methyl-2-oxopentanoic acid <=> L-Isoleucine. L-Isoleucine + 2-Oxoglutarate <=> (S)-3-Methyl-2-oxopentanoic acid + L-Glutamate (R02199, EC 2.6.1.42). Catalysed by branched-chain amino acid aminotransferase: 114974567.
L-Histidinol phosphate <=> L-Histidinol. L-Histidinol phosphate + H2O <=> L-Histidinol + Orthophosphate (R03013, EC 3.1.3.15). Catalysed by histidinol-phosphatase (PHP family): 114968860.
L-Glutamate <=> L-Glutamyl-tRNA(Glu). tRNA(Glu) + L-Glutamate + ATP <=> L-Glutamyl-tRNA(Glu) + Diphosphate + AMP (R05578, EC 6.1.1.17). Catalysed by bifunctional glutamyl/prolyl-tRNA synthetase: 114961691.
Riboflavin <=> FMN. ATP + Riboflavin <=> ADP + FMN (R00549, EC 2.7.1.26). Catalysed by riboflavin kinase: 114964461.
FMN <=> FAD. ATP + FMN <=> Diphosphate + FAD (R00161, EC 2.7.7.2). Catalysed by FAD synthetase: 114954840.
4-Hydroxybenzoate + all-trans-Polyprenyl diphosphate <=> 4-Hydroxy-3-polyprenylbenzoate. all-trans-Polyprenyl diphosphate + 4-Hydroxybenzoate <=> 4-Hydroxy-3-polyprenylbenzoate + Diphosphate (R05000, EC 2.5.1.39). Catalysed by 4-hydroxybenzoate polyprenyltransferase: 114968850.
2-Methoxy-6-all-trans-polyprenyl-1,4-benzoquinol <=> 5-Methoxy-2-methyl-3-(all-trans-polyprenyl)benzene-1,4-diol. S-Adenosyl-L-methionine + 2-Methoxy-6-all-trans-polyprenyl-1,4-benzoquinol <=> S-Adenosyl-L-homocysteine + 5-Methoxy-2-methyl-3-(all-trans-polyprenyl)benzene-1,4-diol (R09737, EC 2.1.1.201). Catalysed by 2-methoxy-6-polyprenyl-1,4-benzoquinol methylase: 114960159.
5-Methoxy-2-methyl-3-(all-trans-polyprenyl)benzene-1,4-diol <=> 3-Demethylubiquinol. 5-Methoxy-2-methyl-3-(all-trans-polyprenyl)benzene-1,4-diol + Reduced acceptor + Oxygen <=> 3-Demethylubiquinol + Acceptor + H2O (R12067, EC 1.14.99.60). Catalysed by 3-demethoxyubiquinol 3-hydroxylase: 114947374.
D-Fructose 6-phosphate <=> D-Mannose 6-phosphate. D-Mannose 6-phosphate <=> D-Fructose 6-phosphate (R00772, EC 5.3.1.8). Catalysed by mannose-6-phosphate isomerase: 114956687.
D-Mannose 6-phosphate <=> D-Mannose 1-phosphate (R01818, EC 5.4.2.8). Catalysed by phosphomannomutase: 114958276.
D-Mannose 1-phosphate <=> GDP-mannose. GTP + D-Mannose 1-phosphate <=> Diphosphate + GDP-mannose (R00885, EC 2.7.7.13). Catalysed by mannose-1-phosphate guanylyltransferase: 114953414, 114977132.
L-Galactose <=> L-Galactono-1,4-lactone. L-Galactose + NAD+ <=> L-Galactono-1,4-lactone + NADH + H+ (R07675, EC 1.1.1.122). Catalysed by D-threo-aldose 1-dehydrogenase: 114969184.
L-Methionine <=> S-Adenosyl-L-methionine. Orthophosphate + Diphosphate + S-Adenosyl-L-methionine <=> ATP + L-Methionine + H2O (R00177, EC 2.5.1.6). Catalysed by S-adenosylmethionine synthetase: 114960456, 114961330, 114972453.
Phosphoenolpyruvate <=> 3-Phosphonopyruvate (R00661, EC 5.4.2.9). Catalysed by phosphoenolpyruvate phosphomutase: 114960205.
3-Phosphonopyruvate <=> Phosphonoacetaldehyde. 3-Phosphonopyruvate <=> Phosphonoacetaldehyde + CO2 (R04053, EC 4.1.1.82). Catalysed by phosphonopyruvate decarboxylase: 114948801.
Amylose <=> Starch (R02110, EC 2.4.1.18). Catalysed by 1,4-alpha-glucan branching enzyme: 114977332.
Phenylpyruvate <=> L-Phenylalanine. L-Phenylalanine + 2-Oxoglutarate <=> Phenylpyruvate + L-Glutamate (R00694, EC 2.6.1.1, 2.6.1.5). Catalysed by tyrosine aminotransferase: 114953265, 114954204; aspartate aminotransferase, cytoplasmic: 114967977; aspartate aminotransferase, mitochondrial: 114977218.
O-Acetyl-L-serine + Hydrogen sulfide <=> L-Cysteine. O-Acetyl-L-serine + Hydrogen sulfide <=> L-Cysteine + Acetate (R00897, EC 2.5.1.47). Catalysed by cysteine synthase: 114975317.
trans,trans-Farnesyl diphosphate <=> ditrans,polycis-Polyprenyl diphosphate. trans,trans-Farnesyl diphosphate + n Isopentenyl diphosphate <=> ditrans,polycis-Polyprenyl diphosphate + n Diphosphate (R05556, EC 2.5.1.87). Catalysed by ditrans,polycis-polyprenyl diphosphate synthase: 114958441; dehydrodolichyl diphosphate syntase complex subunit NUS1: 114971284.
trans,trans-Farnesyl diphosphate <=> all-trans-Decaprenyl diphosphate. trans,trans-Farnesyl diphosphate + 7 Isopentenyl diphosphate <=> all-trans-Decaprenyl diphosphate + 7 Diphosphate (R09249, EC 2.5.1.91). Catalysed by decaprenyl-diphosphate synthase subunit 1: 114960665; decaprenyl-diphosphate synthase subunit 2: 114977444.
trans,trans-Farnesyl diphosphate <=> S-Farnesyl protein. trans,trans-Farnesyl diphosphate + Protein-cysteine <=> S-Farnesyl protein + Diphosphate (R09844, EC 2.5.1.58). Catalysed by protein farnesyltransferase subunit beta: 114947047; protein farnesyltransferase/geranylgeranyltransferase type-1 subunit alpha: 114951204.
S-Farnesyl protein <=> Protein C-terminal S-farnesyl-L-cysteine. S-Farnesyl protein + H2O <=> Protein C-terminal S-farnesyl-L-cysteine + Peptide (R09845, EC 3.4.24.84). Catalysed by STE24 endopeptidase: 114977795, 122960168; intramembrane prenyl-peptidase: 114956370, 122947950.
Protein C-terminal S-farnesyl-L-cysteine <=> Protein C-terminal S-farnesyl-L-cysteine methyl ester. S-Adenosyl-L-methionine + Protein C-terminal S-farnesyl-L-cysteine <=> S-Adenosyl-L-homocysteine + Protein C-terminal S-farnesyl-L-cysteine methyl ester (R04496, EC 2.1.1.100). Catalysed by protein-S-isoprenylcysteine O-methyltransferase: 114967500.
Farnesylcysteine <=> 2-trans,6-trans-Farnesal. Farnesylcysteine + Oxygen + H2O <=> 2-trans,6-trans-Farnesal + L-Cysteine + Hydrogen peroxide (R09562, EC 1.8.3.5, 1.8.3.6). Catalysed by prenylcysteine oxidase / farnesylcysteine lyase: 114976187.
Acyl-carrier protein + Malonyl-CoA <=> Malonyl-[acyl-carrier protein]. Malonyl-CoA + Acyl-carrier protein <=> CoA + Malonyl-[acyl-carrier protein] (R01626, EC 2.3.1.39). Catalysed by [acyl-carrier-protein] S-malonyltransferase: 114952620.
Acetyl-CoA + Oxaloacetate <=> Citrate. ATP + Citrate + CoA <=> ADP + Orthophosphate + Acetyl-CoA + Oxaloacetate (R00352, EC 2.3.3.8). Catalysed by ATP citrate (pro-S)-lyase: 114957318.
Acetyl-CoA <=> Malonyl-CoA. ATP + Acetyl-CoA + HCO3- <=> ADP + Orthophosphate + Malonyl-CoA (R00742, EC 6.4.1.2). Catalysed by acetyl-CoA carboxylase / biotin carboxylase 1: 114956195.
Acetaldehyde <=> Acetate. Acetaldehyde + NAD+ + H2O <=> Acetate + NADH + H+ (R00710, EC 1.2.1.3). Catalysed by aldehyde dehydrogenase (NAD+): 114946847, 114949729, 114976551; aldehyde dehydrogenase family 9 member A1: 114969260; aldehyde dehydrogenase family 7 member A1: 114950886.
Acetate <=> Acetyl-CoA. ATP + Acetate + CoA <=> AMP + Diphosphate + Acetyl-CoA (R00235, EC 6.2.1.1). Catalysed by acetyl-CoA synthetase: 114953294, 114962367.
Propanoyl-CoA + Acetyl-CoA <=> 2-Methylacetoacetyl-CoA. Propanoyl-CoA + Acetyl-CoA <=> CoA + 2-Methylacetoacetyl-CoA (R00927, EC 2.3.1.16). Catalysed by acetyl-CoA acyltransferase 2: 114977314; acetyl-CoA acyltransferase: 114960382.
trans-Cinnamate <=> Cinnamoyl-CoA. ATP + trans-Cinnamate + CoA <=> AMP + Diphosphate + Cinnamoyl-CoA (R02255, EC 6.2.1.12). Catalysed by 4-coumarate--CoA ligase: 114966628, 114971314.
Very-long-chain acyl-CoA + Malonyl-CoA <=> Very-long-chain 3-oxoacyl-CoA. Very-long-chain acyl-CoA + Malonyl-CoA <=> Very-long-chain 3-oxoacyl-CoA + CO2 + CoA (R10825, EC 2.3.1.199). Catalysed by elongation of very long chain fatty acids protein 5: 114969473, 114969474; elongation of very long chain fatty acids protein 4: 114974467, 114974528, 114975126, 114975144, 114975162, 114975644.
Malonyl-CoA <=> Dodecanoyl-[acyl-carrier protein]. Malonyl-CoA + Acetyl-CoA <=> Dodecanoyl-[acyl-carrier protein] (R11671). Catalysed by [acyl-carrier-protein] S-malonyltransferase: 114952620.
4-Hydroxybenzoate + all-trans-Nonaprenyl diphosphate <=> 3-Nonaprenyl-4-hydroxybenzoate. all-trans-Nonaprenyl diphosphate + 4-Hydroxybenzoate <=> Diphosphate + 3-Nonaprenyl-4-hydroxybenzoate (R07273, EC 2.5.1.39). Catalysed by 4-hydroxybenzoate polyprenyltransferase: 114968850.
L-Aspartate <=> Oxaloacetate. L-Aspartate + 2-Oxoglutarate <=> Oxaloacetate + L-Glutamate (R00355, EC 2.6.1.1). Catalysed by aspartate aminotransferase, cytoplasmic: 114967977; aspartate aminotransferase, mitochondrial: 114977218.
Pyruvate <=> Phosphoenolpyruvate. ATP + Pyruvate <=> ADP + Phosphoenolpyruvate (R00200, EC 2.7.1.40). Catalysed by pyruvate kinase: 114975928.
Pyruvate <=> Acetyl-CoA. Pyruvate + CoA + NAD+ <=> Acetyl-CoA + CO2 + NADH + H+ (R00209, EC 1.2.1.104). Catalysed by pyruvate dehydrogenase E1 component subunit alpha: 114974742; pyruvate dehydrogenase E1 component subunit beta: 114955754; dihydrolipoyl dehydrogenase: 114947985; pyruvate dehydrogenase E2 component (dihydrolipoyllysine-residue acetyltransferase): 114970871.
Oxaloacetate <=> Phosphoenolpyruvate. GTP + Oxaloacetate <=> GDP + Phosphoenolpyruvate + CO2 (R00431, EC 4.1.1.32). Catalysed by phosphoenolpyruvate carboxykinase (GTP): 114966513, 114966514.
Oxaloacetate <=> Phosphoenolpyruvate. ITP + Oxaloacetate <=> IDP + Phosphoenolpyruvate + CO2 (R00726, EC 4.1.1.32). Catalysed by phosphoenolpyruvate carboxykinase (GTP): 114966513, 114966514.
Caffeate <=> Caffeoyl-CoA. ATP + Caffeate + CoA <=> AMP + Diphosphate + Caffeoyl-CoA (R01943, EC 6.2.1.12). Catalysed by 4-coumarate--CoA ligase: 114966628, 114971314.
Ferulate <=> Feruloyl-CoA. ATP + Ferulate + CoA <=> AMP + Diphosphate + Feruloyl-CoA (R02194, EC 6.2.1.12). Catalysed by 4-coumarate--CoA ligase: 114966628, 114971314.
Sinapyl alcohol <=> Syringyl lignin (R03919, EC 1.11.1.7). Catalysed by peroxiredoxin 6: 114963462.
Sinapate <=> Sinapoyl-CoA. ATP + Sinapate + CoA <=> AMP + Diphosphate + Sinapoyl-CoA (R02221, EC 6.2.1.12). Catalysed by 4-coumarate--CoA ligase: 114966628, 114971314.
5-Hydroxyferulic acid <=> 5-Hydroxyferuloyl-CoA. 5-Hydroxyferulic acid + CoA + ATP <=> 5-Hydroxyferuloyl-CoA + AMP + Diphosphate (R06583, EC 6.2.1.12). Catalysed by 4-coumarate--CoA ligase: 114966628, 114971314.
Dopamine <=> 3,4-Dihydroxyphenylacetaldehyde. Dopamine + H2O + Oxygen <=> 3,4-Dihydroxyphenylacetaldehyde + Ammonia + Hydrogen peroxide (R04300, EC 1.4.3.4). Catalysed by monoamine oxidase: 114955345, 114956393, 114965756, 122965300.
L-Tyrosine <=> 3,4-Dihydroxy-L-phenylalanine. L-Tyrosine + Oxygen <=> 3,4-Dihydroxy-L-phenylalanine + H2O (R00731, EC 1.14.18.1). Catalysed by tyrosinase: 114967052, 114972254, 122958068.
L-Tyrosine <=> 3-(4-Hydroxyphenyl)pyruvate. L-Tyrosine + 2-Oxoglutarate <=> 3-(4-Hydroxyphenyl)pyruvate + L-Glutamate (R00734, EC 2.6.1.1, 2.6.1.5). Catalysed by tyrosine aminotransferase: 114953265, 114954204; aspartate aminotransferase, cytoplasmic: 114967977; aspartate aminotransferase, mitochondrial: 114977218.
Tyramine <=> Dopamine. Tyramine + Oxygen + NADH + H+ <=> Dopamine + NAD+ + H2O (R02383, EC 1.14.18.1). Catalysed by tyrosinase: 114967052, 114972254, 122958068.
Coniferyl alcohol <=> Guaiacyl lignin (R02596, EC 1.11.1.7). Catalysed by peroxiredoxin 6: 114963462.
4-Coumaryl alcohol <=> p-Hydroxyphenyl lignin (R04007, EC 1.11.1.7). Catalysed by peroxiredoxin 6: 114963462.
Dimethylallyl diphosphate <=> tRNA containing 6-isopentenyladenosine. Dimethylallyl diphosphate + tRNA adenine <=> Diphosphate + tRNA containing 6-isopentenyladenosine (R01122, EC 2.5.1.75). Catalysed by tRNA dimethylallyltransferase: 114955775.
Menaquinol <=> 2,3-Epoxymenaquinone. 2,3-Epoxymenaquinone + Gla protein + H2O <=> Menaquinol + Gla protein precursor + CO2 + Oxygen (R09991, EC 4.1.1.90). Catalysed by vitamin K-dependent gamma-carboxylase: 114961251.
Menaquinone <=> 2,3-Epoxymenaquinone. 2,3-Epoxymenaquinone + Dithiothreitol <=> Menaquinone + Oxidized dithiothreitol + H2O (R09992, EC 1.17.4.4). Catalysed by vitamin-K-epoxide reductase (warfarin-sensitive): 114960653.
Phylloquinone <=> Vitamin K1 epoxide. Phylloquinone + Oxidized dithiothreitol + H2O <=> Vitamin K1 epoxide + Dithiothreitol (R03511, EC 1.17.4.4). Catalysed by vitamin-K-epoxide reductase (warfarin-sensitive): 114960653.
Phylloquinol <=> Vitamin K1 epoxide. Gla protein + Vitamin K1 epoxide + H2O <=> Gla protein precursor + Phylloquinol + CO2 + Oxygen (R05144, EC 4.1.1.90). Catalysed by vitamin K-dependent gamma-carboxylase: 114961251.
Roquefortine D <=> Roquefortine C (R12440, EC 1.-.-.-). Catalysed by gliotoxin/aspirochlorine/mycotoxins biosynthesis cytochrome P450 monooxygenase: 114975373.
Histidyltryptophyldiketopiperazine <=> Dehydrohistidyltryptophyldiketopiperazine (R12438, EC 1.-.-.-). Catalysed by gliotoxin/aspirochlorine/mycotoxins biosynthesis cytochrome P450 monooxygenase: 114975373.
L-Glutamate <=> 2-Oxoglutarate. 2 L-Glutamate + NAD+ <=> L-Glutamine + 2-Oxoglutarate + NADH + H+ (R00093, EC 1.4.1.14). Catalysed by glutamate synthase (NADH): 114954591.
2-Oxoglutarate <=> Succinyl-CoA. 2-Oxoglutarate + CoA + NAD+ <=> Succinyl-CoA + CO2 + NADH + H+ (R08549, EC 1.2.1.105). Catalysed by 2-oxoglutarate dehydrogenase E1 component: 114972204; dihydrolipoyl dehydrogenase: 114947985; 2-oxoglutarate dehydrogenase E2 component (dihydrolipoamide succinyltransferase): 114966993.
L-Glutamate <=> L-Glutamyl 5-phosphate. ATP + L-Glutamate <=> ADP + L-Glutamyl 5-phosphate (R00239, EC 2.7.2.11). Catalysed by delta-1-pyrroline-5-carboxylate synthetase: 114977255.
L-Glutamate <=> N-Acetyl-L-glutamate. Acetyl-CoA + L-Glutamate <=> CoA + N-Acetyl-L-glutamate (R00259, EC 2.3.1.1). Catalysed by N-acetylglutamate synthase: 114967319.
Uroporphyrinogen I <=> Coproporphyrinogen I. Uroporphyrinogen I <=> Coproporphyrinogen I + 4 CO2 (R04972, EC 4.1.1.37). Catalysed by uroporphyrinogen decarboxylase: 114961336.
Coproporphyrinogen III <=> Coproporphyrin III. Coproporphyrinogen III + 3 Oxygen <=> Coproporphyrin III + 3 Hydrogen peroxide (R04178, EC 1.3.3.15). Catalysed by protoporphyrinogen/coproporphyrinogen III oxidase: 114954404.
Heme <=> Heme O. Heme + H2O + trans,trans-Farnesyl diphosphate <=> Heme O + Diphosphate (R07411, EC 2.5.1.141). Catalysed by heme o synthase: 114976645.
Heme O <=> Heme A. Heme O + H2O + 2 Acceptor <=> Heme A + 2 Reduced acceptor (R07412, EC 1.17.99.9). Catalysed by heme a synthase: 114961113.
3-Phospho-D-glycerate <=> 3-Phospho-D-glyceroyl phosphate. ATP + 3-Phospho-D-glycerate <=> ADP + 3-Phospho-D-glyceroyl phosphate (R01512, EC 2.7.2.3). Catalysed by phosphoglycerate kinase: 114961309.
3-Phospho-D-glycerate <=> 3-Phosphonooxypyruvate. 3-Phospho-D-glycerate + NAD+ <=> 3-Phosphonooxypyruvate + NADH + H+ (R01513, EC 1.1.1.95). Catalysed by D-3-phosphoglycerate dehydrogenase / 2-oxoglutarate reductase: 114957246.
L-Serine <=> Pyruvate. L-Serine <=> Pyruvate + Ammonia (R00220, EC 4.3.1.17, 4.3.1.19). Catalysed by threonine dehydratase: 114971697; L-serine/L-threonine ammonia-lyase: 114960449.
L-Serine <=> O-Phospho-L-serine. O-Phospho-L-serine + H2O <=> L-Serine + Orthophosphate (R00582, EC 3.1.3.3). Catalysed by phosphoserine phosphatase: 122947056.
O-Phospho-L-serine <=> 3-Phosphonooxypyruvate. O-Phospho-L-serine + 2-Oxoglutarate <=> 3-Phosphonooxypyruvate + L-Glutamate (R04173, EC 2.6.1.52). Catalysed by phosphoserine aminotransferase: 114967881.
L-Cystathionine <=> L-Cysteine. L-Cystathionine + H2O <=> L-Cysteine + Ammonia + 2-Oxobutanoate (R01001, EC 4.4.1.1). Catalysed by cystathionine gamma-lyase: 114962670, 114962673, 122953569, 122953570.
L-Cystathionine <=> L-Homocysteine. L-Cystathionine + H2O <=> L-Homocysteine + Ammonia + Pyruvate (R01286, EC 4.4.1.13). Catalysed by kynurenine---oxoglutarate transaminase / cysteine-S-conjugate beta-lyase / glutamine---phenylpyruvate transaminase: 114950115, 122950218.
L-Homocysteine <=> L-Methionine. 5-Methyltetrahydrofolate + L-Homocysteine <=> Tetrahydrofolate + L-Methionine (R00946, EC 2.1.1.13). Catalysed by 5-methyltetrahydrofolate--homocysteine methyltransferase: 114975660.
2-Oxo-5-methylthiopentanoic acid <=> Homomethionine. 2-Oxo-5-methylthiopentanoic acid + L-Amino acid <=> Homomethionine + 2-Oxo acid (R08622, EC 2.6.1.-). Catalysed by branched-chain amino acid aminotransferase: 114974567.
L-Homocysteine <=> L-Methionine. Betaine + L-Homocysteine <=> N,N-Dimethylglycine + L-Methionine (R02821, EC 2.1.1.5). Catalysed by betaine-homocysteine S-methyltransferase: 114950037, 114953867, 114960594, 114974172.
L-Homocysteine <=> L-Methionine. S-Methyl-L-methionine + L-Homocysteine <=> 2 L-Methionine (R11063, EC 2.1.1.10). Catalysed by homocysteine S-methyltransferase: 114953583, 114966848.
D-Glycerate <=> 2-Phospho-D-glycerate. D-Glycerate + ATP <=> 2-Phospho-D-glycerate + ADP (R08572, EC 2.7.1.165). Catalysed by glycerate 2-kinase: 114960874.
2-Phospho-D-glycerate <=> Phosphoenolpyruvate. 2-Phospho-D-glycerate <=> Phosphoenolpyruvate + H2O (R00658, EC 4.2.1.11). Catalysed by enolase 1/2/3: 114961926; enolase 4: 114963202.
2-Phospho-D-glycerate <=> 3-Phospho-D-glycerate (R01518, EC 5.4.2.12). Catalysed by 2,3-bisphosphoglycerate-independent phosphoglycerate mutase: 114972505.
Ammonia <=> L-Glutamine. L-Glutamine + H2O <=> L-Glutamate + Ammonia (R00256, EC 3.5.1.2, 6.3.5.5). Catalysed by glutaminase: 114947328; carbamoyl-phosphate synthase / aspartate carbamoyltransferase / dihydroorotase: 114948167.
L-Proline <=> (S)-1-Pyrroline-5-carboxylate. L-Proline + NAD+ <=> (S)-1-Pyrroline-5-carboxylate + NADH + H+ (R01248, EC 1.5.1.2). Catalysed by pyrroline-5-carboxylate reductase: 114967382, 114967389, 114969999, 122947137.
L-Proline <=> (S)-1-Pyrroline-5-carboxylate. L-Proline + NADP+ <=> (S)-1-Pyrroline-5-carboxylate + NADPH + H+ (R01251, EC 1.5.1.2). Catalysed by pyrroline-5-carboxylate reductase: 114967382, 114967389, 114969999, 122947137.
L-Proline <=> (S)-1-Pyrroline-5-carboxylate. L-Proline + Quinone <=> (S)-1-Pyrroline-5-carboxylate + Hydroquinone (R01253, EC 1.5.5.2). Catalysed by proline dehydrogenase: 114958005.
ATP + Glycerol <=> ADP + sn-Glycerol 3-phosphate (R00847, EC 2.7.1.30). Catalysed by glycerol kinase: 114954413.
ATP + Glycerone <=> ADP + Glycerone phosphate (R01011, EC 2.7.1.29). Catalysed by triose/dihydroxyacetone kinase / FAD-AMP lyase (cyclizing): 114971064.
ADP <=> ATP. ATP + H2O <=> ADP + Orthophosphate (R00086, EC 3.6.1.15, 3.6.1.5). Catalysed by apyrase: 114969897, 114969898, 114976634; nucleoside-triphosphatase: 114955573.
ATP + 1-Acylglycerol <=> ADP + 1-Acyl-sn-glycerol 3-phosphate (R02757, EC 2.7.1.94). Catalysed by acylglycerol kinase: 114967845, 122953093.
Links 1-Acylglycerol and Glycerol. 1-Acylglycerol + H2O <=> Glycerol + Fatty acid (R01351, EC 3.1.1.23). Catalysed by acylglycerol lipase: 114953472, 114953717, 114953753; abhydrolase domain-containing protein 16A: 114950029, 122958289.
Links D-Glyceraldehyde and D-Glycerate. D-Glyceraldehyde + NAD+ + H2O <=> D-Glycerate + NADH + H+ (R01752, EC 1.2.1.3). Catalysed by aldehyde dehydrogenase (NAD+): 114946847, 114949729, 114976551; aldehyde dehydrogenase family 9 member A1: 114969260; aldehyde dehydrogenase family 7 member A1: 114950886.
Links Triacylglycerol and 1,2-Diacyl-sn-glycerol. Triacylglycerol + H2O <=> 1,2-Diacyl-sn-glycerol + Fatty acid (R02250, EC 3.1.1.3). Catalysed by pancreatic lipase-related protein 1: 114950864, 114950873, 114976707, 114976724, 122953362, 122953368; pancreatic lipase-related protein 2: 114948756, 114948758, 114949294, 114949650, 122957186, 122957461, 122958121; patatin-like phospholipase domain-containing protein 2: 114958515.
1,2-Diacyl-sn-glycerol <=> Phosphatidate. Phosphatidate + H2O <=> 1,2-Diacyl-sn-glycerol + Orthophosphate (R02239, EC 3.1.3.4). Catalysed by phospholipid phosphatase: 114956521, 114971684, 114971685; phosphatidate phosphatase LPIN: 114970304; diacylglycerol diphosphate phosphatase / phosphatidate phosphatase: 114960309, 122957160, 122957203, 122957208.
Phosphatidylserine <=> Phosphatidylethanolamine. Phosphatidylserine <=> Phosphatidylethanolamine + CO2 (R02055, EC 4.1.1.65). Catalysed by phosphatidylserine decarboxylase: 114960215, 114962664, 114962665, 114962666, 114962667, 114962668, 114962669, 114962696, 114974027, 122953568, 122953575, 122953577, 122953584, 122953586, 122953589.
Phosphatidylethanolamine <=> Phosphatidate. Phosphatidylethanolamine + H2O <=> Ethanolamine + Phosphatidate (R02051, EC 3.1.4.4). Catalysed by phospholipase D1/2: 114962982, 114967584; phospholipase D3/4: 114968391.
Phosphatidate <=> CDP-diacylglycerol. CTP + Phosphatidate <=> Diphosphate + CDP-diacylglycerol (R01799, EC 2.7.7.41). Catalysed by phosphatidate cytidylyltransferase: 114948611.
Phosphatidylcholine <=> Phosphatidate. Phosphatidylcholine + H2O <=> Phosphatidate + Choline (R01310, EC 3.1.4.4). Catalysed by phospholipase D1/2: 114962982, 114967584; phospholipase D3/4: 114968391.
Phosphatidate <=> 1-Acyl-sn-glycerol 3-phosphate. Phosphatidate + CoA <=> 1-Acyl-sn-glycerol 3-phosphate + Acyl-CoA (R02241, EC 2.3.1.51). Catalysed by lysophosphatidate acyltransferase: 114961628; lysocardiolipin and lysophospholipid acyltransferase: 114947493; lysophospholipid acyltransferase 1/2: 114961264, 114961266; lysophosphatidic acid acyltransferase / lysophosphatidylinositol acyltransferase: 114963859; lysophosphatidiate acyltransferase: 114968592.
1,2-Diacyl-sn-glycerol <=> Phosphatidate. ATP + 1,2-Diacyl-sn-glycerol <=> ADP + Phosphatidate (R02240, EC 2.7.1.107). Catalysed by diacylglycerol kinase (ATP): 114947317, 114957008, 114963781, 114964729, 114977711.
Links Triacylglycerol and 1,2-Diacyl-sn-glycerol. Triacylglycerol + CoA <=> 1,2-Diacyl-sn-glycerol + Acyl-CoA (R02251, EC 2.3.1.20). Catalysed by diacylglycerol O-acyltransferase 1: 114963989.
